iRH830_famine.smbl (St659/SodalisFBAEvolution): Intracellular demand
Organism: an organism or community that the file does not name
1 reaction.
The model file names no subsystems; reactions are grouped by the subsystem or pathway that their identifiers have in BiGG, VMH, KEGG or MetaCyc, so a group may be only a fragment of its pathway.

Boundary reactions, cytosol, leaves the system: 4-Hydroxy-benzyl alcohol.